# Folate Biosynthesis (SMP0453981)

Organism: Mitsuokella jalaludinii DSM 13811
Category: Metabolite Pathway / Metabolic
Propagated by homology from SMP0000925

## Summary
The biosynthesis of folic acid begins as a product of purine nucleotides de novo biosynthesis pathway. Purine nucleotides are involved in a reaction with water through a GTP cyclohydrolase 1 protein complex, resulting in a hydrogen ion, formic acid and 7,8-dihydroneopterin 3-triphosphate. The latter compound is dephosphorylated through a dihydroneopterin triphosphate pyrophosphohydrolase resulting in the release of a pyrophosphate, hydrogen ion and 7,8-dihydroneopterin 3-phosphate. The latter product reacts with water spontaneously resulting in the release of a phosphate and a 7,8 -dihydroneopterin. 7,8 -dihydroneopterin reacts with a dihydroneopterin aldolase, releasing a glycoaldehyde and 6-hydroxymethyl-7,9-dihydropterin. Continuing, 6-hydroxymethyl-7,9-dihydropterin is phosphorylated with a ATP-driven 6-hydroxymethyl-7,8-dihydropterin pyrophosphokinase resulting in a (2-amino-4-hydroxy-7,8-dihydropteridin-6-yl)methyl diphosphate. Chorismate is metabolized by reacting with L-glutamine through a 4-amino-4-deoxychorismate synthase resulting in L-glutamic acid and 4-amino-4-deoxychorismate. The latter product is then catalyzed via an aminodeoxychorismate lyase resulting in pyruvic acid, hydrogen ion and p-aminobenzoic acid. (2-amino-4-hydroxy-7,8-dihydropteridin-6-yl)methyl diphosphate and p-aminobenzoic acid react with the help of a dihydropteroate synthase resulting in pyrophosphate and 7,8-dihydropteroic acid. This compound then reacts with L-glutamic acid through an ATP driven bifunctional folylpolyglutamate synthease / dihydrofolate synthease resulting in a 7,8-dihydrofolate monoglutamate. 7,8-dihydrofolate monoglutamate is then reduced via a NADPH mediated dihydrofolate reductase resulting in a tetrahydrofate which will continue and become a metabolite of the folate pathway